# Nucleotide metabolism - Longispora agrisoli K20-0274
KEGG pathway lon01232
Organism: Longispora agrisoli K20-0274
Projected from a reference pathway through KEGG orthologs, so not all of it need apply to this organism.
Only part of this genome's gene assignments is listed here.
Class: Pathway map

Reactions:
- Xanthosine 5'-phosphate => GMP. ATP + Xanthosine 5'-phosphate + Ammonia <=> AMP + Diphosphate + GMP (R01230, EC 6.3.5.2). Catalysed by GMP synthase (glutamine-hydrolysing): guaA (R8Z50_03065).
- Xanthosine 5'-phosphate => GMP. ATP + Xanthosine 5'-phosphate + L-Glutamine + H2O <=> AMP + Diphosphate + GMP + L-Glutamate (R01231, EC 6.3.5.2). Catalysed by GMP synthase (glutamine-hydrolysing): guaA.
- Hypoxanthine => IMP. IMP + Diphosphate <=> Hypoxanthine + 5-Phospho-alpha-D-ribose 1-diphosphate (R01132, EC 2.4.2.8). Catalysed by hypoxanthine phosphoribosyltransferase: hpt (R8Z50_34260).
- Guanine => GMP. GMP + Diphosphate <=> Guanine + 5-Phospho-alpha-D-ribose 1-diphosphate (R01229, EC 2.4.2.8). Catalysed by hypoxanthine phosphoribosyltransferase: hpt.
- Xanthine => Xanthosine 5'-phosphate. Xanthosine 5'-phosphate + Diphosphate <=> Xanthine + 5-Phospho-alpha-D-ribose 1-diphosphate (R02142, EC 2.4.2.8). Catalysed by hypoxanthine phosphoribosyltransferase: hpt.
